Folate biosynthesis in Wigglesworthia glossinidia endosymbiont of Glossina brevipalpis
Subsystem of KBase model GCF_000008885.1, a genome-scale metabolic model of Wigglesworthia glossinidia endosymbiont of Glossina brevipalpis. It holds 11 reactions and 5 genes.
The model file names no subsystems; reactions are grouped by the subsystem or pathway that their identifiers have in BiGG, VMH, KEGG or MetaCyc, so a group may be only a fragment of its pathway.

1. GTP 8,9-hydrolase, EC 3.5.4.16
   H2O + GTP => Formamidopyrimidine nucleoside triphosphate  (cytosol)
   Genes: WGL_RS01775

2. formamidopyrimidine nucleoside triphosphate amidohydrolase, EC 3.5.4.16
   H2O + Formamidopyrimidine nucleoside triphosphate <=> Formate + H+ + 2,5-Diaminopyrimidine nucleoside triphosphate  (cytosol)
   Genes: WGL_RS01775

3. 2,5-Diaminopyrimidine nucleoside triphosphate mutase, EC 3.5.4.16
   2,5-Diaminopyrimidine nucleoside triphosphate <=> 2,5-Diamino-6-(5'-triphosphoryl-3',4'-trihydroxy-2'-oxopentyl)- amino-4-oxopyrimidine  (cytosol)
   Genes: WGL_RS01775

4. 2-Amino-4-hydroxy-6-(erythro-1,2,3-trihydroxypropyl) dihydropteridine triphosphate hydrolase, EC 3.5.4.16
   2,5-Diamino-6-(5'-triphosphoryl-3',4'-trihydroxy-2'-oxopentyl)- amino-4-oxopyrimidine => H2O + 7,8-Dihydroneopterin 3'-triphosphate  (cytosol)
   Genes: WGL_RS01775

5. 2-Amino-4-hydroxy-6-(erythro-1,2,3-trihydroxypropyl) dihydropteridine triphosphate phosphohydrolase (alkaline optimum), EC 3.1.3.1
   3 H2O + 7,8-Dihydroneopterin 3'-triphosphate => 3 Phosphate + 3 H+ + Dihydroneopterin  (cytosol)

6. 2-amino-4-hydroxy-6-(D-erythro-1,2,3-trihydroxypropyl)-7,8-dihydropteridine glycolaldehyde-lyase, EC 4.1.2.25
   Dihydroneopterin <=> Glycolaldehyde + 6-hydroxymethyl dihydropterin  (cytosol)
   Genes: WGL_RS02605

7. ATP:2-amino-4-hydroxy-6-hydroxymethyl-7,8-dihydropteridine 6'-pyrophosphotransferase, EC 2.7.6.3
   ATP + 6-hydroxymethyl dihydropterin <=> AMP + H+ + 2-Amino-4-hydroxy-6-hydroxymethyl-7-8-dihydropteridinediphosphate  (cytosol)
   Genes: WGL_RS01465

8. 2-amino-4-hydroxy-6-hydroxymethyl-7,8-dihydropteridine-diphosphate:4-aminobenzoate 2-amino-4-hydroxydihydropteridine-6-methenyltransferase, EC 2.5.1.15
   ABEE + 2-Amino-4-hydroxy-6-hydroxymethyl-7-8-dihydropteridinediphosphate => PPi + H+ + Dihydropteroate  (cytosol)
   Genes: WGL_RS01270

9. 2-amino-4-hydroxy-6-hydroxymethyl-7,8-dihydropteridine:4-aminobenzoate 2-amino-4-hydroxydihydropteridine-6-methenyltransferase, EC 2.5.1.15
   ABEE + 6-hydroxymethyl dihydropterin <=> H2O + Dihydropteroate  (cytosol)
   Genes: WGL_RS01270

10. 7,8-dihydropteroate:L-glutamate ligase (ADP-forming), EC 6.3.2.12, 6.3.2.17
   ATP + L-Glutamate + Dihydropteroate => ADP + Phosphate + H+ + Dihydrofolate  (cytosol)
   Genes: WGL_RS01730

11. Tetrahydrofolate:L-glutamate gamma-ligase (ADP-forming), EC 6.3.2.17
   ATP + L-Glutamate + Tetrahydrofolate => ADP + Phosphate + H+ + THF-L-glutamate  (cytosol)
   Genes: WGL_RS01730